One subsystem of 2702.435 (emmamglass/bacterialvaginosis_interactions), a genome-scale metabolic model of Gardnerella vaginalis: 6 reactions and 10 genes.
The model file names no subsystems; reactions are grouped by the subsystem or pathway that their identifiers have in BiGG, VMH, KEGG or MetaCyc, so a group may be only a fragment of its pathway.
Gene identifiers with a prefix, such as gvg:HMPREF0421_20897, appear to be sequence matches in KEGG and can belong to other species.

1. Hexokinase, EC 2.7.1.1, 2.7.1.2
   ATP + D-Glucose <-> D-glucose-6-phosphate + ADP + H+  (cytosol)
   Genes: gvg:HMPREF0421_20897 or cazo:G3A45_06055 or gvh:HMPREF9231_0053 or art:Arth_0580 or pmo:Pmob_0855

2. Dttp:Alpha-D-Glucose-1-Phosphate Thymidylyltransferase, EC 2.7.7.24
   TTP + Glucose-1-phosphate <-> dTDPglucose + PPi  (cytosol)
   Genes: gvg:HMPREF0421_20399

3. Dtdp-Glucose 4,6-Dehydratase, EC 4.2.1.46
   dTDPglucose -> dTDP-4-oxo-6-deoxy-D-glucose + H2O  (cytosol)
   Genes: gvg:HMPREF0421_20401

4. dTDP-4-dehydro-6-deoxy-D-glucose 3,5-epimerase, EC 5.1.3.13
   dTDP-4-oxo-6-deoxy-D-glucose <-> dTDP-4-oxo-L-rhamnose  (cytosol)
   Genes: mhos:CXR34_13810

5. 1D-myo-inositol-3-phosphate lyase (isomerizing), EC 5.5.1.4
   6-O-phosphonato-alpha-D-glucopyranose -> Inositol 3-phosphate  (cytosol)
   Genes: gvh:HMPREF9231_1287

6. Myo-Inositol-1(Or 4)-Monophosphatase, EC 3.1.3.25
   H2O + Inositol 3-phosphate -> Phosphate + L-Inositol  (cytosol)
   Genes: gvg:HMPREF0421_20796

Subsystem: Streptomycin biosynthesis